One carbon pool by folate in Lactobacillus gasseri
Subsystem of Lactobacillus gasseri strain 4M13 (Tjmoutinho/Lactobacillus), a genome-scale metabolic model of Lactobacillus gasseri. It holds 8 reactions and 5 genes.
The model file names no subsystems; reactions are grouped by the subsystem or pathway that their identifiers have in BiGG, VMH, KEGG or MetaCyc, so a group may be only a fragment of its pathway.

1. 5,10-methylenetetrahydrofolate:NADP+ oxidoreductase (rxn00907_c), EC 1.5.1.5
   NADP + 5-10-Methylenetetrahydrofolate ⇌ NADPH + 5-10-Methenyltetrahydrofolate  (cytosol)
   Genes: 1596__SBML_DOT6SBML_DOT__peg_._257 and 1596__SBML_DOT6SBML_DOT__peg_._257

2. 5,10-Methenyltetrahydrofolate 5-hydrolase(decyclizing) (rxn01211_c), EC 3.5.4.9
   H2O + 5-10-Methenyltetrahydrofolate ⇌ H+ + 10-Formyltetrahydrofolate  (cytosol)
   Genes: 1596__SBML_DOT6SBML_DOT__peg_._1935 or (1596__SBML_DOT6SBML_DOT__peg_._257 and 1596__SBML_DOT6SBML_DOT__peg_._257)

3. Formate:tetrahydrofolate ligase (ADP-forming) (rxn00690_c), EC 6.3.4.3
   ATP + Formate + Tetrahydrofolate ⇌ ADP + Phosphate + 10-Formyltetrahydrofolate  (cytosol)
   Genes: 1596__SBML_DOT6SBML_DOT__peg_._1935

4. 5-Formyltetrahydrofolate:L-glutamate N-formiminotransferase (rxn02283_c), EC 2.1.2.5
   L-Glutamate + 5-Formyltetrahydrofolate ⇌ H+ + Tetrahydrofolate + N-Formyl-L-glutamate  (cytosol)
   Genes: 1596__SBML_DOT6SBML_DOT__peg_._247

5. 5,6,7,8-Tetrahydrofolate:NADP+ oxidoreductase (rxn00686_c), EC 1.5.1.3
   NADP + Tetrahydrofolate ⇌ NADPH + H+ + Dihydrofolate  (cytosol)
   Genes: 1596__SBML_DOT6SBML_DOT__peg_._165

6. Dihydrofolate:NADP+ oxidoreductase (rxn01602_c), EC 1.5.1.3
   NADP + Dihydrofolate ⇌ NADPH + H+ + Folate  (cytosol)
   Genes: 1596__SBML_DOT6SBML_DOT__peg_._165

7. 5-Formyltetrahydrofolate cyclo-ligase (ADP-forming) (rxn01653_c), EC 6.3.3.2
   ATP + 5-Formyltetrahydrofolate → ADP + Phosphate + 5-10-Methenyltetrahydrofolate  (cytosol)
   Genes: 1596__SBML_DOT6SBML_DOT__peg_._1426

8. 5-methyltetrahydrofolate:NADP+ oxidoreductase (rxn00910_c), EC 1.5.1.20
   NADPH + H+ + 5-10-Methylenetetrahydrofolate → NADP + 5-Methyltetrahydrofolate  (cytosol)